One subsystem of AGORA2 Escherichia coli KTE161, a genome-scale metabolic model of Escherichia coli KTE161, version 2.01: 28 reactions and 53 genes.

reaction | equation | compartment | EC | gene rule | PMID
2-O-alpha-mannosyl-6-phosphate-D-glycerate hydrolase | H2O + 2(alpha-D-Mannosyl-6-phosphate)-D-glycerate <=> D-glycerate + D-Mannose 6-phosphate | cytosol | - | WP_000648976.1 | -
Mannose-6-Phosphate Isomerase | D-Mannose 6-phosphate <=> D-Fructose 6-phosphate | cytosol | 5.3.1.8 | A31G_RS04905 or WP_001573443.1 or A31G_RS02560 or A31G_RS02630 | -
ADP:D-fructose-6-phosphate 1-phosphotransferase | ADP + D-Fructose 6-phosphate <=> AMP + D-Fructose 1,6-bisphosphate + H+ | cytosol | - | WP_000350265.1 or A31G_RS16680 or A31G_RS14005 or WP_000621656.1 or WP_001825689.1 | -
mannitol-1-phosphate 5-dehydrogenase | D-Mannitol 1-phosphate + NAD+ <=> D-Fructose 6-phosphate + H+ + NADH | cytosol | 1.1.1.17 | (A31G_RS17700 or WP_071524900.1 or WP_071524622.1 or WP_000645427.1) or (WP_000645427.1 or WP_071524900.1 or WP_071524622.1 or A31G_RS17700) | -
sorbitol-6-phosphate dehydrogenase | NAD+ + D-Sorbitol 6-phosphate <=> D-Fructose 6-phosphate + H+ + NADH | cytosol | 1.1.1.140 | A31G_RS22370 or A31G_RS22370 | -
Phosphomannomutase | D-Mannose 1-phosphate <=> D-Mannose 6-phosphate | cytosol | 5.4.2.8 | A31G_RS02635 or A31G_RS02565 | -
D-Fructose 2-phosphate phosphatase | beta-D-Fructose 2-phosphate + H2O <=> D-Fructose + H+ + phosphate | cytosol | - | WP_001373153.1 | -
Hexokinase (D-Fructose:ATP) | ATP + D-Fructose => ADP + D-Fructose 6-phosphate + H+ | cytosol | 2.7.1.1, 2.7.1.4 | - | -
Ketohexokinase | ATP + D-Fructose => ADP + D-Fructose 1-phosphate + H+ | cytosol | 2.7.1.3 | A31G_RS15655 | -
D-Fructose 1-Phosphate D-Glyceraldehyde-3-Phosphate-Lyase | D-Fructose 1-phosphate <=> Dihydroxyacetone phosphate + D-Glyceraldehyde | cytosol | 4.1.2.13 | A31G_RS21265 or WP_000440781.1 | -
L-fuculose 1-phosphate aldolase | L-Fuculose 1-phosphate <=> Dihydroxyacetone phosphate + (S)-lactaldehyde | cytosol | 4.1.2.17 | A31G_RS21920 or A31G_RS20935 | -
Rhamnulose-1-phosphate aldolase | L-Rhamnulose 1-phosphate <=> Dihydroxyacetone phosphate + (S)-lactaldehyde | cytosol | 4.1.2.19 | WP_001179745.1 or A31G_RS16000 | -
Triokinase | ATP + D-Glyceraldehyde => ADP + Glyceraldehyde 3-phosphate + H+ | cytosol | 2.7.1.28 | A31G_RS10450 or WP_001333621.1 | -
xylose isomerase | D-glucose <=> D-Fructose | cytosol | 5.3.1.5 | (WP_001149591.1 or A31G_RS17875) or (WP_000789986.1 or A31G_RS15405) | -
ATP:erythritol 4-phosphotransferase | ATP + Erythritol <=> ADP + D-Erythritol 4-phosphate | cytosol | - | A31G_RS15885 or WP_000136788.1 | -
Fructose-2, 6-Bisphosphate 2-Phosphatase | beta-D-fructofuranose 2,6-bisphosphate(4-) + H2O => D-Fructose 6-phosphate + phosphate | cytosol | 3.1.3.46 | A31G_RS10605 | -
L-fucose isomerase | L-fucose <=> L-fuculose | cytosol | 5.3.1.25 | A31G_RS21910 or WP_000724153.1 | -
L-fuculokinase | ATP + L-fuculose => ADP + L-Fuculose 1-phosphate + H+ | cytosol | 2.7.1.51 | A31G_RS21905 or WP_000808392.1 | -
Fucokinase | ATP + L-fucose => ADP + L-Fucose 1-phosphate + H+ | cytosol | 2.7.1.52 | A31G_RS02000 or WP_000091263.1 | -
Hexokinase (D-Mannose:ATP) | ATP + D-Mannose => ADP + H+ + D-Mannose 6-phosphate | cytosol | 2.7.1.1, 2.7.1.7 | - | -
Mannose-1-Phosphate Guanylyltransferase (GDP) | GDP + H+ + D-Mannose 1-phosphate => GDP-alpha-D-mannose(2-) + phosphate | cytosol | 2.7.7.22 | (A31G_RS02560 or A31G_RS02630) or (A31G_RS02630 or A31G_RS02560) | -
GDP-D-Mannose Dehydratase | GDP-alpha-D-mannose(2-) => GDP-4-dehydro-6-deoxy-alpha-D-mannose(2-) + H2O | cytosol | 4.2.1.47 | WP_000048190.1 or A31G_RS02615 or WP_001140914.1 or A31G_RS02540 | -
GDP-L-Fucose Synthase | GDP-4-dehydro-6-deoxy-alpha-D-mannose(2-) + H+ + NADPH => GDP-L-fucose(2-) + NADP+ | cytosol | 1.1.1.271 | A31G_RS02545 | -
Alpha-galactosidase (EC 3.2.1.22) | H2O + mannotriose (beta-1,4) <=> D-Galactose + Melibiose | cytosol | 3.2.1.22 | A31G_RS14920 | -
mannitol 1 phosphatase | H2O + D-Mannitol 1-phosphate => D-Mannitol + phosphate | cytosol | - | A31G_RS07985 | -
L-rhamnose isomerase | L-Rhamnose <=> L-Rhamnulose | cytosol | 5.3.1.14 | (A31G_RS15995 or WP_001311268.1) or (WP_001311268.1 or A31G_RS15995) | -
rhamnulokinase | ATP + L-Rhamnulose => ADP + H+ + L-Rhamnulose 1-phosphate | cytosol | 2.7.1.5 | WP_000144059.1 or A31G_RS15990 | -
salicylaldehyde:NAD+ oxidoreductase | H2O + NAD+ + Salicylaldehyde <=> 2 H+ + NADH + Salicylic acid, o-Hydroxybenzoic acid | cytosol | - | A31G_RS18535 or WP_000799956.1 | -

Genes: WP_000350265.1, A31G_RS16680, A31G_RS14005, WP_000621656.1, WP_001825689.1, WP_000648976.1, WP_001373153.1, A31G_RS15885, WP_000136788.1, A31G_RS21265, WP_000440781.1, A31G_RS10605, A31G_RS21910, WP_000724153.1, A31G_RS21905, WP_000808392.1, A31G_RS21920, A31G_RS20935, A31G_RS02000, WP_000091263.1, A31G_RS02545, WP_000048190.1, A31G_RS02615, WP_001140914.1, A31G_RS02540, A31G_RS15655, A31G_RS17700, WP_071524900.1, WP_071524622.1, WP_000645427.1, A31G_RS02560, A31G_RS02630, A31G_RS04905, WP_001573443.1, A31G_RS14920, A31G_RS07985, A31G_RS02635, A31G_RS02565, A31G_RS15995, WP_001311268.1, WP_000144059.1, A31G_RS15990, WP_001179745.1, A31G_RS16000, A31G_RS22370, A31G_RS18535, WP_000799956.1, A31G_RS10450, WP_001333621.1, WP_001149591.1, A31G_RS17875, WP_000789986.1, A31G_RS15405

Subsystem: Fructose and mannose metabolism